One subsystem of SRR9220567.asm1 (Gibbons-Lab/2021_microbiome_course_data), a genome-scale metabolic model of an organism or community that the file does not name: 3 reactions and 2 genes.
The model file names no subsystems; reactions are grouped by the subsystem or pathway that their identifiers have in BiGG, VMH, KEGG or MetaCyc, so a group may be only a fragment of its pathway.

- L-Aspartate + NAD+ -> 2 H+ + Iminoaspartate + NADH in the cytosol. L-aspartate oxidase (EC 1.4.1.21), encoded by k141_285_95.
- L-Aspartate + NADP+ -> 2 H+ + Iminoaspartate + NADPH in the cytosol. L-aspartate oxidase (EC 1.4.1.21), encoded by k141_285_95.
- H+ + Nicotinate + 5-Phospho-alpha-D-ribose 1-diphosphate <-> Nicotinate D-ribonucleotide + Diphosphate in the cytosol. NAPRTase (rev) (EC 2.4.2.11), encoded by k141_25_23.

Genes: k141_285_95, k141_25_23

Subsystem: Nicotinate and nicotinamide metabolism